KBase model GCF_000829035.1: Reactions with no subsystem (part 1 of 2)
Organism: Lacticaseibacillus paracasei subsp. paracasei
226 reactions and 176 genes.

1. palmitoyl-lipoteichoic acid synthesis (n=24), linked, glucose substituted (rxn10298_c0), EC 2.4.1.52
   24 UDP-glucose + Palmitoyllipoteichoic acid (n=24), linked, unsubstituted ⇌ 24 UDP + Palmitoyllipoteichoic acid (n=24), linked, glucose substituted  (cytosol)
   Genes: LBPC_RS12225 and LBPC_RS04465 and LBPC_RS04460

2. FACOAL160(ISO) (rxn05250_c0), EC 6.2.1.3
   ATP + CoA + fa6 → PPi + AMP + fa6coa  (cytosol)
   Genes: LBPC_RS12140

3. isohexadecanoyl-1-acylglycerol-3-phosphate O-acyltransferase (rxn10219_c0), EC 2.3.1.51
   fa6coa + 1-isohexadecanoyl-sn-glycerol 3-phosphate → CoA + H+ + 1,2-diisohexadecanoyl-sn-glycerol 3-phosphate  (cytosol)
   Genes: LBPC_RS07835

4. isohexadecanoyl-phosphatidate cytidylyltransferase (rxn10225_c0), EC 2.7.7.41
   CTP + 1,2-diisohexadecanoyl-sn-glycerol 3-phosphate ⇌ PPi + H+ + CDP-1,2-diisohexadecanoylglycerol  (cytosol)
   Genes: LBPC_RS07795

5. isohexadecanoyl-CDPdiacylglycerol:sn-glycerol-3-phosphate 3-phosphatidyltransferase (rxn10264_c0), EC 2.7.8.5
   Glycerol-3-phosphate + CDP-1,2-diisohexadecanoylglycerol ⇌ CMP + Diisohexadecanoylphosphatidylglycerophosphate  (cytosol)
   Genes: LBPC_RS04610

6. isohexadecanoyl-Diacylglycerol kinase (rxn10258_c0), EC 2.7.1.107
   ATP + 1,2-Diisohexadecanoyl-sn-glycerol ⇌ ADP + 1,2-diisohexadecanoyl-sn-glycerol 3-phosphate  (cytosol)
   Genes: LBPC_RS07480

7. isohexadecanoyl-glycerol-3-phosphate O-acyltransferase (rxn10210_c0), EC 2.3.1.15
   Glycerol-3-phosphate + fa6coa → CoA + 1-isohexadecanoyl-sn-glycerol 3-phosphate  (cytosol)
   Genes: LBPC_RS07960 and LBPC_RS06935

8. 14-methyl-pentadecanoyl-ACP:[acyl-carrier-protein] transferase (rxn05456_c0), EC 2.3.1.0
   CoA + 2 H+ + 14-methyl-pentadecanoyl-ACP ⇌ fa6coa + ACP  (cytosol)
   Genes: LBPC_RS10620

9. [Acyl-carrier-protein] acetyltransferase (rxn05457_c0)
   CoA + Myristoyl-ACP ⇌ Myristoyl-CoA + ACP  (cytosol)
   Genes: LBPC_RS10620

10. myristoyl-glycerol-3-phosphate O-acyltransferase (rxn10203_c0), EC 2.3.1.15
   Glycerol-3-phosphate + Myristoyl-CoA → CoA + 1-tetradecanoyl-sn-glycerol 3-phosphate  (cytosol)
   Genes: LBPC_RS07960 and LBPC_RS06935

11. myristoyl-1-acylglycerol-3-phosphate O-acyltransferase (rxn10212_c0), EC 2.3.1.51
   H+ + Myristoyl-CoA + 1-tetradecanoyl-sn-glycerol 3-phosphate → CoA + 1,2-ditetradecanoyl-sn-glycerol 3-phosphate  (cytosol)
   Genes: LBPC_RS07835

12. stearyl-ACP:[acyl-carrier-protein] transferase (rxn05459_c0), EC 2.3.1.3
   CoA + H+ + Octodecanoyl-ACP ⇌ strcoa + ACP  (cytosol)
   Genes: LBPC_RS10620

13. stearoyl-1-acylglycerol-3-phosphate O-acyltransferase (rxn10213_c0), EC 2.3.1.51
   H+ + strcoa + 1-octadecanoyl-sn-glycerol 3-phosphate → CoA + 1,2-dioctadecanoyl-sn-glycerol 3-phosphate  (cytosol)
   Genes: LBPC_RS07835

14. 13-methyl-tetra-decanoyl-ACP:[acyl-carrier-protein] transferase (rxn05453_c0), EC 2.3.1.0
   CoA + 2 H+ + 13-methyl-tetra-decanoyl-ACP ⇌ fa3coa + ACP  (cytosol)
   Genes: LBPC_RS10620

15. isopentadecanoyl-glycerol-3-phosphate O-acyltransferase (rxn10208_c0), EC 2.3.1.15
   Glycerol-3-phosphate + fa3coa → CoA + 1-isopentadecanoyl-sn-glycerol 3-phosphate  (cytosol)
   Genes: LBPC_RS07960 and LBPC_RS06935

16. isopentadecanoyl-1-acylglycerol-3-phosphate O-acyltransferase (rxn10217_c0), EC 2.3.1.51
   fa3coa + 1-isopentadecanoyl-sn-glycerol 3-phosphate → CoA + H+ + 1,2-diisopentadecanoyl-sn-glycerol 3-phosphate  (cytosol)
   Genes: LBPC_RS07835

17. isopentadecanoyl-Diacylglycerol kinase (rxn10256_c0), EC 2.7.1.107
   ATP + 1,2-Diisopentadecanoyl-sn-glycerol ⇌ ADP + 1,2-diisopentadecanoyl-sn-glycerol 3-phosphate  (cytosol)
   Genes: LBPC_RS07480

18. isopentadecanoyl-phosphatidate cytidylyltransferase (rxn10223_c0), EC 2.7.7.41
   CTP + 1,2-diisopentadecanoyl-sn-glycerol 3-phosphate ⇌ PPi + H+ + CDP-1,2-diisopentadecanoylglycerol  (cytosol)
   Genes: LBPC_RS07795

19. isopentadecanoyl-CDPdiacylglycerol:sn-glycerol-3-phosphate 3-phosphatidyltransferase (rxn10262_c0), EC 2.7.8.5
   Glycerol-3-phosphate + CDP-1,2-diisopentadecanoylglycerol ⇌ CMP + Diisopentadecanoylphosphatidylglycerophosphate  (cytosol)
   Genes: LBPC_RS04610

20. 2-methylbutanoyl-CoA:[acyl-carrier-protein] transferase (rxn05358_c0), EC 2.3.1.0
   2-Methylbutyryl-CoA + ACP ⇌ CoA + H+ + 2-methylbutyryl-ACP  (cytosol)
   Genes: LBPC_RS10620

21. 4-methyl-3-oxo-hexanoyl-ACP:malonyl-[acyl-carrier-protein] C-acyltransferase (decarboxylating) (rxn05359_c0), EC 2.3.1.0
   Malonyl-acyl-carrierprotein- + 2-methylbutyryl-ACP → CO2 + ACP + 4-methyl-3-oxo-hexanoyl-ACP  (cytosol)
   Genes: LBPC_RS10610 and LBPC_RS10635

22. 2-methylpropionyl-CoA:[acyl-carrier-protein] transferase (rxn05408_c0), EC 2.3.1.0
   Isobutyryl-CoA + ACP ⇌ CoA + H+ + isobutyryl-ACP  (cytosol)
   Genes: LBPC_RS10620

23. 2-methylpropionyl-ACP:malonyl-[acyl-carrier-protein] C-acyltransferase (decarboxylating) (rxn05409_c0), EC 2.3.1.0
   Malonyl-acyl-carrierprotein- + isobutyryl-ACP → CO2 + ACP + 4-methyl-3-oxo-pentanoyl-ACP  (cytosol)
   Genes: LBPC_RS10610 and LBPC_RS10635

24. 14-methyl-hexa-decanoyl-ACP:[acyl-carrier-protein] transferase (rxn05452_c0), EC 2.3.1.0
   CoA + 2 H+ + 14-methyl-hexa-decanoyl-ACP ⇌ fa12coa + ACP  (cytosol)
   Genes: LBPC_RS10620

25. anteisoheptadecanoyl-1-acylglycerol-3-phosphate O-acyltransferase (rxn10215_c0), EC 2.3.1.51
   fa12coa + 1-anteisoheptadecanoyl-sn-glycerol 3-phosphate → CoA + H+ + 1,2-dianteisoheptadecanoyl-sn-glycerol 3-phosphate  (cytosol)
   Genes: LBPC_RS07835

26. anteisoheptadecanoyl-Diacylglycerol kinase (rxn10254_c0), EC 2.7.1.107
   ATP + 1,2-Dianteisoheptadecanoyl-sn-glycerol ⇌ ADP + 1,2-dianteisoheptadecanoyl-sn-glycerol 3-phosphate  (cytosol)
   Genes: LBPC_RS07480

27. anteisoheptadecanoyl-phosphatidate cytidylyltransferase (rxn10221_c0), EC 2.7.7.41
   CTP + 1,2-dianteisoheptadecanoyl-sn-glycerol 3-phosphate ⇌ PPi + H+ + CDP-1,2-dianteisoheptadecanoylglycerol  (cytosol)
   Genes: LBPC_RS07795

28. anteisoheptadecanoyl-CDPdiacylglycerol:sn-glycerol-3-phosphate 3-phosphatidyltransferase (rxn10260_c0), EC 2.7.8.5
   Glycerol-3-phosphate + CDP-1,2-dianteisoheptadecanoylglycerol ⇌ CMP + Dianteisoheptadecanoylphosphatidylglycerophosphate  (cytosol)
   Genes: LBPC_RS04610

29. anteisoheptadecanoyl-Phosphatidylglycerophosphate phosphohydrolase (rxn10266_c0), EC 3.1.3.27
   H2O + Dianteisoheptadecanoylphosphatidylglycerophosphate → Phosphate + H+ + Dianteisoheptadecanoylphosphatidylglycerol  (cytosol)

30. anteisoheptadecanoyl-cardiolipin synthase (rxn10338_c0)
   2 Dianteisoheptadecanoylphosphatidylglycerol ⇌ Glycerol + Anteisoheptadecanoylcardiolipin (B. subtilis)  (cytosol)
   Genes: LBPC_RS07220 and LBPC_RS06285

31. stearoyl-cardiolipin synthase (rxn10336_c0)
   2 Phosphatidylglycerol dioctadecanoyl ⇌ Glycerol + Stearoylcardiolipin (B. subtilis)  (cytosol)
   Genes: LBPC_RS07220 and LBPC_RS06285

32. isoheptadecanoyl-cardiolipin synthase (rxn10337_c0)
   2 Diisoheptadecanoylphosphatidylglycerol ⇌ Glycerol + Isoheptadecanoylcardiolipin (B. subtilis)  (cytosol)
   Genes: LBPC_RS07220 and LBPC_RS06285

33. myristoyl-cardiolipin synthase (rxn10335_c0)
   2 Phosphatidylglycerol ditetradecanoyl ⇌ Glycerol + Myristoylcardiolipin (B. subtilis)  (cytosol)
   Genes: LBPC_RS07220 and LBPC_RS06285

34. isohexadecanoyl-cardiolipin synthase (rxn10342_c0)
   2 Diisohexadecanoylphosphatidylglycerol ⇌ Glycerol + Isohexadecanoylcardiolipin (B. subtilis)  (cytosol)
   Genes: LBPC_RS07220 and LBPC_RS06285

35. isopentadecanoyl-cardiolipin synthase (rxn10340_c0)
   2 Diisopentadecanoylphosphatidylglycerol ⇌ Glycerol + Isopentadecanoylcardiolipin (B. subtilis)  (cytosol)
   Genes: LBPC_RS07220 and LBPC_RS06285

36. palmitoyl-cardiolipin synthase (rxn10334_c0)
   2 Phosphatidylglycerol dihexadecanoyl ⇌ Glycerol + Palmitoylcardiolipin (B. subtilis)  (cytosol)
   Genes: LBPC_RS07220 and LBPC_RS06285

37. isotetradecanoyl-cardiolipin synthase (rxn10339_c0)
   2 Diisotetradecanoylphosphatidylglycerol ⇌ Glycerol + Isotetradecanoylcardiolipin (B. subtilis)  (cytosol)
   Genes: LBPC_RS07220 and LBPC_RS06285

38. anteisopentadecanoyl-cardiolipin synthase (rxn10341_c0)
   2 Dianteisopentadecanoylphosphatidylglycerol ⇌ Glycerol + Anteisopentadecanoylcardiolipin (B. subtilis)  (cytosol)
   Genes: LBPC_RS07220 and LBPC_RS06285

39. GramPositiveBiomass auto biomass (bio1_biomass)
   41.2914 ATP + 0.00793966 NAD + 0.00793966 NADP + 0.00793966 CoA + 0.00793966 FAD + 0.00793966 Pyridoxal phosphate + 0.00793966 S-Adenosyl-L-methionine + 0.261005 L-Glutamate + 0.00793966 Heme + 0.00793966 Mn2+ + 0.409331 Glycine + 0.00793966 Zn2+ + 0.267561 L-Alanine + 0.0424026 GTP + 0.323695 L-Lysine + 0.148326 L-Aspartate + 0.00793966 GSH + 0.00793966 Sulfate + 0.193398 L-Arginine + 0.0261242 CTP + 0.261005 L-Glutamine + 0.216753 L-Serine + 0.00793966 TPP + 0.00793966 Cu2+ + 0.113498 L-Methionine + 0.0282247 UTP + 0.00793966 Ca2+ + 0.0544956 L-Tryptophan + 0.176189 L-Phenylalanine + 41.257 H+ + 0.11104 L-Tyrosine + 0.056954 L-Cysteine + 0.00793966 Tetrahydrofolate + 0.00793966 Cl- + 0.34746 L-Leucine + 0.0143509 dATP + 0.00793966 Putrescine + 0.0819482 L-Histidine + 0.161028 L-Proline + 0.148326 L-Asparagine + 0.00793966 Co2+ + 0.307716 L-Valine + 0.186842 L-Threonine + 0.00793966 Calomide + 0.00793966 10-Formyltetrahydrofolate + 0.00793966 K+ + 0.00793966 Riboflavin + 0.0125234 dGTP + 0.00793966 Mg + 0.00793966 Spermidine + 0.270429 L-Isoleucine + 0.00793966 5-Methyltetrahydrofolate + 0.0125234 dCTP + 0.0143509 TTP + 0.00793966 Siroheme + 0.00180606 Bactoprenyl diphosphate + 0.00793966 Fe2+ + 0.00793966 fe3 + 0.00180606 tcam + 0.00793966 ACP + 0.00793966 2-Demethylmenaquinone 8 + 0.00793966 Menaquinone 8 + 0.00858713 phosphatidylethanolamine dioctadecanoyl + 0.00858713 Phosphatidylglycerol dioctadecanoyl + 0.00793966 Ubiquinone-8 + 0.00180606 Peptidoglycan polymer (n subunits) + 0.00180606 glycerol teichoic acid (n=45), linked, unsubstituted + 0.00180606 glycerol teichoic acid (n=45), linked, D-ala substituted + 0.00180606 glycerol teichoic acid (n=45), linked, glucose substituted + 0.00858713 Diisoheptadecanoylphosphatidylethanolamine + 0.00858713 Dianteisoheptadecanoylphosphatidylethanolamine + 0.00858713 Diisoheptadecanoylphosphatidylglycerol + 0.00858713 Dianteisoheptadecanoylphosphatidylglycerol + 0.00180606 Stearoyllipoteichoic acid (n=24), linked, unsubstituted + 0.00180606 Isoheptadecanoyllipoteichoic acid (n=24), linked, unsubstituted + 0.00180606 Anteisoheptadecanoyllipoteichoic acid (n=24), linked, unsubstituted + 0.00180606 Stearoyllipoteichoic acid (n=24), linked, glucose substituted + 0.00180606 Isoheptadecanoyllipoteichoic acid (n=24), linked, glucose substituted + 0.00180606 Anteisoheptadecanoyllipoteichoic acid (n=24), linked, glucose substituted + 0.00180606 Stearoyllipoteichoic acid (n=24), linked, N-acetyl-D-glucosamine + 0.00180606 Isoheptadecanoyllipoteichoic acid (n=24), linked, N-acetyl-D-glucosamine + 0.00180606 Anteisoheptadecanoyllipoteichoic acid (n=24), linked, N-acetyl-D-glucosamine + 0.00180606 Stearoyllipoteichoic acid (n=24), linked, D-alanine substituted + 0.00180606 Isoheptadecanoyllipoteichoic acid (n=24), linked, D-alanine substituted + 0.00180606 Anteisoheptadecanoyllipoteichoic acid (n=24), linked, D-alanine substituted + 0.00858713 Stearoylcardiolipin (B. subtilis) + 0.00858713 Isoheptadecanoylcardiolipin (B. subtilis) + 0.00858713 Anteisoheptadecanoylcardiolipin (B. subtilis) + Protein biosynthesis + DNA replication + RNA transcription → 45.354 H2O + 41.257 ADP + 41.2491 Phosphate + 0.184895 PPi + 0.00793966 Dimethylbenzimidazole + 0.00793966 Cobinamide + Biomass + 0.00793966 apo-ACP + 0.00722423 Peptidoglycan polymer (n-1 subunits)  (cytosol)

40. Peptidoglycan subunit synthesis (rxn10199_c0)
   Undecaprenyl-diphospho-N-acetylmuramoyl--N-acetylglucosamine-L-ala-D-glu-meso-2-6-diaminopimeloyl-D-ala-D-ala + Peptidoglycan polymer (n-1 subunits) ⇌ Bactoprenyl diphosphate + Peptidoglycan polymer (n subunits)  (cytosol)
   Genes: LBPC_RS08505 and LBPC_RS03770 and LBPC_RS07305

41. Teichoic acid (unsubstituted) export (rxn10194_c0), EC 3.6.3.40
   Prenol-45n teichoic acid + Peptidoglycan polymer (n-1 subunits) → H+ + Undecaprenylphosphate + glycerol teichoic acid (n=45), linked, unsubstituted  (cytosol)

42. Teichoic acid (D-alanine substituted) export (rxn10196_c0), EC 3.6.3.40
   Prenol-45n teichoic acid-alanine substituted + Peptidoglycan polymer (n-1 subunits) → H+ + Undecaprenylphosphate + glycerol teichoic acid (n=45), linked, D-ala substituted  (cytosol)

43. Teichoic acid (glucose substituted) export (rxn10195_c0), EC 3.6.3.40
   Prenol-45n teichoic acid-glucose substituted + Peptidoglycan polymer (n-1 subunits) → H+ + Undecaprenylphosphate + glycerol teichoic acid (n=45), linked, glucose substituted  (cytosol)

44. anteisoheptadecanoyl-CDPdiacylglycerol-serine O-phosphatidyltransferase (rxn10227_c0), EC 2.7.8.8
   L-Serine + CDP-1,2-dianteisoheptadecanoylglycerol → CMP + 2 H+ + Dianteisoheptadecanoylphosphatidylserine  (cytosol)

45. anteisoheptadecanoyl-phosphatidylserine decarboxylase (rxn10233_c0), EC 4.1.1.65
   2 H+ + Dianteisoheptadecanoylphosphatidylserine → CO2 + Dianteisoheptadecanoylphosphatidylethanolamine  (cytosol)

46. anteisoheptadecanoyl-glycerol-3-phosphate O-acyltransferase (rxn10206_c0), EC 2.3.1.15
   Glycerol-3-phosphate + fa12coa → CoA + 1-anteisoheptadecanoyl-sn-glycerol 3-phosphate  (cytosol)
   Genes: LBPC_RS07960 and LBPC_RS06935

47. 12-methyl-tetra-decanoyl-ACP:[acyl-carrier-protein] transferase (rxn05451_c0), EC 2.3.1.0
   CoA + 2 H+ + 12-methyl-tetra-decanoyl-ACP ⇌ fa4coa + ACP  (cytosol)
   Genes: LBPC_RS10620

48. anteisopentadecanoyl-glycerol-3-phosphate O-acyltransferase (rxn10209_c0), EC 2.3.1.15
   Glycerol-3-phosphate + fa4coa → CoA + 1-anteisopentadecanoyl-sn-glycerol 3-phosphate  (cytosol)
   Genes: LBPC_RS07960 and LBPC_RS06935

49. anteisopentadecanoyl-1-acylglycerol-3-phosphate O-acyltransferase (rxn10218_c0), EC 2.3.1.51
   fa4coa + 1-anteisopentadecanoyl-sn-glycerol 3-phosphate → CoA + H+ + 1,2-dianteisopentadecanoyl-sn-glycerol 3-phosphate  (cytosol)
   Genes: LBPC_RS07835

50. anteisopentadecanoyl-phosphatidate cytidylyltransferase (rxn10224_c0), EC 2.7.7.41
   CTP + 1,2-dianteisopentadecanoyl-sn-glycerol 3-phosphate ⇌ PPi + H+ + CDP-1,2-dianteisopentadecanoylglycerol  (cytosol)
   Genes: LBPC_RS07795

51. anteisopentadecanoyl-CDPdiacylglycerol:sn-glycerol-3-phosphate 3-phosphatidyltransferase (rxn10263_c0), EC 2.7.8.5
   Glycerol-3-phosphate + CDP-1,2-dianteisopentadecanoylglycerol ⇌ CMP + Dianteisopentadecanoylphosphatidylglycerophosphate  (cytosol)
   Genes: LBPC_RS04610

52. anteisopentadecanoyl-Diacylglycerol kinase (rxn10257_c0), EC 2.7.1.107
   ATP + 1,2-Dianteisopentadecanoyl-sn-glycerol ⇌ ADP + 1,2-dianteisopentadecanoyl-sn-glycerol 3-phosphate  (cytosol)
   Genes: LBPC_RS07480

53. 12-methyl-tridecanoyl-ACP:[acyl-carrier-protein] transferase (rxn05455_c0), EC 2.3.1.0
   CoA + 2 H+ + 12-methyl-tridecanoyl-ACP ⇌ fa1coa + ACP  (cytosol)
   Genes: LBPC_RS10620

54. isotetradecanoyl-1-acylglycerol-3-phosphate O-acyltransferase (rxn10216_c0), EC 2.3.1.51
   fa1coa + 1-isotetradecanoyl-sn-glycerol 3-phosphate → CoA + H+ + 1,2-diisotetradecanoyl-sn-glycerol 3-phosphate  (cytosol)
   Genes: LBPC_RS07835

55. isotetradecanoyl-phosphatidate cytidylyltransferase (rxn10222_c0), EC 2.7.7.41
   CTP + 1,2-diisotetradecanoyl-sn-glycerol 3-phosphate ⇌ PPi + H+ + CDP-1,2-diisotetradecanoylglycerol  (cytosol)
   Genes: LBPC_RS07795

56. isotetradecanoyl-CDPdiacylglycerol:sn-glycerol-3-phosphate 3-phosphatidyltransferase (rxn10261_c0), EC 2.7.8.5
   Glycerol-3-phosphate + CDP-1,2-diisotetradecanoylglycerol ⇌ CMP + Diisotetradecanoylphosphatidylglycerophosphate  (cytosol)
   Genes: LBPC_RS04610

57. isotetradecanoyl-Diacylglycerol kinase (rxn10255_c0), EC 2.7.1.107
   ATP + 1,2-Diisotetradecanoyl-sn-glycerol ⇌ ADP + 1,2-diisotetradecanoyl-sn-glycerol 3-phosphate  (cytosol)
   Genes: LBPC_RS07480

58. isotetradecanoyl-glycerol-3-phosphate O-acyltransferase (rxn10207_c0), EC 2.3.1.15
   Glycerol-3-phosphate + fa1coa → CoA + 1-isotetradecanoyl-sn-glycerol 3-phosphate  (cytosol)
   Genes: LBPC_RS07960 and LBPC_RS06935

59. 15-methyl-hexa-decanoyl-ACP:[acyl-carrier-protein] transferase (rxn05454_c0), EC 2.3.1.0
   CoA + 2 H+ + 15-methyl-hexa-decanoyl-ACP ⇌ fa11coa + ACP  (cytosol)
   Genes: LBPC_RS10620

60. isoheptadecanoyl-glycerol-3-phosphate O-acyltransferase (rxn10205_c0), EC 2.3.1.15
   Glycerol-3-phosphate + fa11coa → CoA + 1-isoheptadecanoyl-sn-glycerol 3-phosphate  (cytosol)
   Genes: LBPC_RS07960 and LBPC_RS06935

61. isoheptadecanoyl-1-acylglycerol-3-phosphate O-acyltransferase (rxn10214_c0), EC 2.3.1.51
   fa11coa + 1-isoheptadecanoyl-sn-glycerol 3-phosphate → CoA + H+ + 1,2-diisoheptadecanoyl-sn-glycerol 3-phosphate  (cytosol)
   Genes: LBPC_RS07835

62. isoheptadecanoyl-Diacylglycerol kinase (rxn10253_c0), EC 2.7.1.107
   ATP + 1,2-Diisoheptadecanoyl-sn-glycerol ⇌ ADP + 1,2-diisoheptadecanoyl-sn-glycerol 3-phosphate  (cytosol)
   Genes: LBPC_RS07480

63. isoheptadecanoyl-phosphatidate cytidylyltransferase (rxn10220_c0), EC 2.7.7.41
   CTP + 1,2-diisoheptadecanoyl-sn-glycerol 3-phosphate ⇌ PPi + H+ + CDP-1,2-diisoheptadecanoylglycerol  (cytosol)
   Genes: LBPC_RS07795

64. isoheptadecanoyl-CDPdiacylglycerol:sn-glycerol-3-phosphate 3-phosphatidyltransferase (rxn10259_c0), EC 2.7.8.5
   Glycerol-3-phosphate + CDP-1,2-diisoheptadecanoylglycerol ⇌ CMP + Diisoheptadecanoylphosphatidylglycerophosphate  (cytosol)
   Genes: LBPC_RS04610

65. isoheptadecanoyl-Phosphatidylglycerophosphate phosphohydrolase (rxn10265_c0), EC 3.1.3.27
   H2O + Diisoheptadecanoylphosphatidylglycerophosphate → Phosphate + H+ + Diisoheptadecanoylphosphatidylglycerol  (cytosol)

66. isoheptadecanoyl-CDPdiacylglycerol-serine O-phosphatidyltransferase (rxn10226_c0), EC 2.7.8.8
   L-Serine + CDP-1,2-diisoheptadecanoylglycerol → CMP + 2 H+ + Diisoheptadecanoylphosphatidylserine  (cytosol)

67. isoheptadecanoyl-phosphatidylserine decarboxylase (rxn10232_c0), EC 4.1.1.65
   2 H+ + Diisoheptadecanoylphosphatidylserine → CO2 + Diisoheptadecanoylphosphatidylethanolamine  (cytosol)

68. 3-methylbutanoyl-CoA:[acyl-carrier-protein] transferase (rxn05383_c0), EC 2.3.1.0
   Isovaleryl-CoA + ACP ⇌ CoA + H+ + isovaleryl-ACP  (cytosol)
   Genes: LBPC_RS10620

69. 3-methylbutanoyl-ACP:malonyl-[acyl-carrier-protein] C-acyltransferase (decarboxylating) (rxn05384_c0), EC 2.3.1.0
   Malonyl-acyl-carrierprotein- + isovaleryl-ACP → CO2 + ACP + 5-methyl-3-oxo-hexanoyl-ACP  (cytosol)
   Genes: LBPC_RS10610 and LBPC_RS10635

70. 5-methyl-3-oxo-hexanoyl-ACP:NADP+ oxidoreductase (rxn05385_c0), EC 1.1.1.0
   NADPH + H+ + 5-methyl-3-oxo-hexanoyl-ACP ⇌ NADP + 5-methyl-3-hydroxy-hexanoyl-ACP  (cytosol)
   Genes: LBPC_RS10615 and LBPC_RS13860 and LBPC_RS04600

71. 5-methyl-3-hydroxy-hexanoyl-ACP hydro-lyase (rxn05386_c0), EC 4.2.1.0
   5-methyl-3-hydroxy-hexanoyl-ACP → H2O + 5-methyl-trans-hex-2-enoyl-ACP  (cytosol)

72. 5-methyl-trans-hex-2-enoyl-ACP:NADP+ oxidoreductase (A-specific) (rxn05387_c0), EC 1.3.1.0
   NADPH + H+ + 5-methyl-trans-hex-2-enoyl-ACP → NADP + 5-methyl-hexanoyl-ACP  (cytosol)

73. 5-methyl-hexanoyl-ACP:malonyl-[acyl-carrier-protein] C-acyltransferase (decarboxylating) (rxn05388_c0), EC 2.3.1.0
   Malonyl-acyl-carrierprotein- + 5-methyl-hexanoyl-ACP → CO2 + ACP + 7-methyl-3-oxo-octanoyl-ACP  (cytosol)
   Genes: LBPC_RS10610 and LBPC_RS10635

74. 7-methyl-3-oxo-octanoyl-ACP:NADP+ oxidoreductase (rxn05389_c0), EC 1.1.1.0
   NADPH + H+ + 7-methyl-3-oxo-octanoyl-ACP ⇌ NADP + 7-methyl-3-hydroxy-octanoyl-ACP  (cytosol)
   Genes: LBPC_RS10615 and LBPC_RS13860 and LBPC_RS04600

75. 7-methyl-3-hydroxy-octanoyl-ACP hydro-lyase (rxn05390_c0), EC 4.2.1.0
   7-methyl-3-hydroxy-octanoyl-ACP → H2O + 7-methyl-trans-oct-2-enoyl-ACP  (cytosol)

76. 7-methyl-trans-oct-2-enoyl-ACP:NADP+ oxidoreductase (A-specific) (rxn05391_c0), EC 1.3.1.0
   NADPH + H+ + 7-methyl-trans-oct-2-enoyl-ACP → NADP + 7-methyl-octanoyl-ACP  (cytosol)

77. 7-methyl-octanoyl-ACP:malonyl-[acyl-carrier-protein] C-acyltransferase (decarboxylating) (rxn05392_c0), EC 2.3.1.0
   Malonyl-acyl-carrierprotein- + 7-methyl-octanoyl-ACP → CO2 + ACP + 9-methyl-3-oxo-decanoyl-ACP  (cytosol)
   Genes: LBPC_RS10610 and LBPC_RS10635

78. 9-methyl-3-oxo-decanoyl-ACP:NADP+ oxidoreductase (rxn05393_c0), EC 1.1.1.0
   NADPH + H+ + 9-methyl-3-oxo-decanoyl-ACP ⇌ NADP + 9-methyl-3-hydroxy-decanoyl-ACP  (cytosol)
   Genes: LBPC_RS10615 and LBPC_RS13860 and LBPC_RS04600

79. 9-methyl-3-hydroxy-decanoyl-ACP hydro-lyase (rxn05394_c0), EC 4.2.1.0
   9-methyl-3-hydroxy-decanoyl-ACP → H2O + 9-methyl-trans-dec-2-enoyl-ACP  (cytosol)

80. 9-methyl-trans-dec-2-enoyl-ACP:NADP+ oxidoreductase (A-specific) (rxn05395_c0), EC 1.3.1.0
   NADPH + H+ + 9-methyl-trans-dec-2-enoyl-ACP → NADP + 9-methyl-decanoyl-ACP  (cytosol)

81. 9-methyl-decanoyl-ACP:malonyl-[acyl-carrier-protein] C-acyltransferase (decarboxylating) (rxn05396_c0), EC 2.3.1.0
   Malonyl-acyl-carrierprotein- + 9-methyl-decanoyl-ACP → CO2 + ACP + 11-methyl-3-oxo-dodecanoyl-ACP  (cytosol)
   Genes: LBPC_RS10610 and LBPC_RS10635

82. 11-methyl-3-oxo-dodecanoyl-ACP:NADP+ oxidoreductase (rxn05397_c0), EC 1.1.1.0
   NADPH + H+ + 11-methyl-3-oxo-dodecanoyl-ACP ⇌ NADP + 11-methyl-3-hydroxy-dodecanoyl-ACP  (cytosol)
   Genes: LBPC_RS10615 and LBPC_RS13860 and LBPC_RS04600

83. 11-methyl-3-hydroxy-dodecanoyl-ACP hydro-lyase (rxn05398_c0), EC 4.2.1.0
   11-methyl-3-hydroxy-dodecanoyl-ACP → H2O + 11-methyl-trans-dodec-2-enoyl-ACP  (cytosol)

84. 11-methyl-trans-dodec-2-enoyl-ACP:NADP+ oxidoreductase (A-specific) (rxn05399_c0), EC 1.3.1.0
   NADPH + H+ + 11-methyl-trans-dodec-2-enoyl-ACP → NADP + 11-methyl-dodecanoyl-ACP  (cytosol)

85. 11-methyl-dodecanoyl-ACP:malonyl-[acyl-carrier-protein] C-acyltransferase (decarboxylating) (rxn05400_c0), EC 2.3.1.0
   Malonyl-acyl-carrierprotein- + 11-methyl-dodecanoyl-ACP → CO2 + ACP + 13-methyl-3-oxo-tetra-decanoyl-ACP  (cytosol)
   Genes: LBPC_RS10610 and LBPC_RS10635

86. 13-methyl-3-oxo-tetra-decanoyl-ACP:NADP+ oxidoreductase (rxn05401_c0), EC 1.1.1.0
   NADPH + H+ + 13-methyl-3-oxo-tetra-decanoyl-ACP ⇌ NADP + 13-methyl-3-hydroxy-tetra-decanoyl-ACP  (cytosol)
   Genes: LBPC_RS10615 and LBPC_RS13860 and LBPC_RS04600

87. 13-methyl-3-hydroxy-tetra-decanoyl-ACP hydro-lyase (rxn05402_c0), EC 4.2.1.0
   13-methyl-3-hydroxy-tetra-decanoyl-ACP → H2O + 13-methyl-trans-tetra-dec-2-enoyl-ACP  (cytosol)

88. 13-methyl-trans-tetra-dec-2-enoyl-ACP:NADP+ oxidoreductase (A-specific) (rxn05403_c0), EC 1.3.1.0
   NADPH + H+ + 13-methyl-trans-tetra-dec-2-enoyl-ACP → NADP + 13-methyl-tetra-decanoyl-ACP  (cytosol)

89. 13-methyl-tetra-decanoyl-ACP:malonyl-[acyl-carrier-protein] C-acyltransferase (decarboxylating) (rxn05404_c0), EC 2.3.1.0
   Malonyl-acyl-carrierprotein- + 13-methyl-tetra-decanoyl-ACP → CO2 + ACP + 15-methyl-3-oxo-hexa-decanoyl-ACP  (cytosol)
   Genes: LBPC_RS10610 and LBPC_RS10635

90. 15-methyl-3-oxo-hexa-decanoyl-ACP:NADP+ oxidoreductase (rxn05405_c0), EC 1.1.1.0
   NADPH + H+ + 15-methyl-3-oxo-hexa-decanoyl-ACP ⇌ NADP + 15-methyl-3-hydroxy-hexa-decanoyl-ACP  (cytosol)
   Genes: LBPC_RS10615 and LBPC_RS13860 and LBPC_RS04600

91. 15-methyl-3-hydroxy-hexa-decanoyl-ACP hydro-lyase (rxn05406_c0), EC 4.2.1.0
   15-methyl-3-hydroxy-hexa-decanoyl-ACP → H2O + 15-methyl-trans-hexa-dec-2-enoyl-ACP  (cytosol)

92. 15-methyl-trans-hexa-dec-2-enoyl-ACP:NADP+ oxidoreductase (A-specific) (rxn05407_c0), EC 1.3.1.0
   NADPH + H+ + 15-methyl-trans-hexa-dec-2-enoyl-ACP → NADP + 15-methyl-hexa-decanoyl-ACP  (cytosol)

93. 4-methyl-3-oxo-pentanoyl-ACP:NADP+ oxidoreductase (rxn05410_c0), EC 1.1.1.0
   NADPH + H+ + 4-methyl-3-oxo-pentanoyl-ACP ⇌ NADP + 4-methyl-3-hydroxy-pentanoyl-ACP  (cytosol)
   Genes: LBPC_RS10615 and LBPC_RS13860 and LBPC_RS04600

94. 4-methyl-3-oxo-hexanoyl-ACP:NADP+ oxidoreductase (rxn05360_c0), EC 1.1.1.0
   NADPH + H+ + 4-methyl-3-oxo-hexanoyl-ACP ⇌ NADP + 4-methyl-3-hydroxy-hexanoyl-ACP  (cytosol)
   Genes: LBPC_RS10615 and LBPC_RS13860 and LBPC_RS04600

95. 4-methyl-3-hydroxy-hexanoyl-ACP hydro-lyase (rxn05361_c0), EC 4.2.1.0
   4-methyl-3-hydroxy-hexanoyl-ACP → H2O + 4-methyl-trans-hex-2-enoyl-ACP  (cytosol)

96. 4-methyl-trans-hex-2-enoyl-ACP:NADP+ oxidoreductase (A-specific) (rxn05362_c0), EC 1.3.1.0
   NADPH + H+ + 4-methyl-trans-hex-2-enoyl-ACP → NADP + 4-methyl-hexanoyl-ACP  (cytosol)

97. 4-methyl-hexanoyl-ACP:malonyl-[acyl-carrier-protein] C-acyltransferase (decarboxylating) (rxn05363_c0), EC 2.3.1.0
   Malonyl-acyl-carrierprotein- + 4-methyl-hexanoyl-ACP → CO2 + ACP + 6-methyl-3-oxo-octanoyl-ACP  (cytosol)
   Genes: LBPC_RS10610 and LBPC_RS10635

98. 6-methyl-3-oxo-octanoyl-ACP:NADP+ oxidoreductase (rxn05364_c0), EC 1.1.1.0
   NADPH + H+ + 6-methyl-3-oxo-octanoyl-ACP ⇌ NADP + 6-methyl-3-hydroxy-octanoyl-ACP  (cytosol)
   Genes: LBPC_RS10615 and LBPC_RS13860 and LBPC_RS04600

99. 6-methyl-3-hydroxy-octanoyl-ACP hydro-lyase (rxn05365_c0), EC 4.2.1.0
   6-methyl-3-hydroxy-octanoyl-ACP → H2O + 6-methyl-trans-oct-2-enoyl-ACP  (cytosol)

100. 6-methyl-trans-oct-2-enoyl-ACP:NADP+ oxidoreductase (A-specific) (rxn05366_c0), EC 1.3.1.0
   NADPH + H+ + 6-methyl-trans-oct-2-enoyl-ACP → NADP + 6-methyl-octanoyl-ACP  (cytosol)

101. 6-methyl-octanoyl-ACP:malonyl-[acyl-carrier-protein] C-acyltransferase (decarboxylating) (rxn05367_c0), EC 2.3.1.0
   Malonyl-acyl-carrierprotein- + 6-methyl-octanoyl-ACP → CO2 + ACP + 8-methyl-3-oxo-decanoyl-ACP  (cytosol)
   Genes: LBPC_RS10610 and LBPC_RS10635

102. 8-methyl-3-oxo-decanoyl-ACP:NADP+ oxidoreductase (rxn05368_c0), EC 1.1.1.0
   NADPH + H+ + 8-methyl-3-oxo-decanoyl-ACP ⇌ NADP + 8-methyl-3-hydroxy-decanoyl-ACP  (cytosol)
   Genes: LBPC_RS10615 and LBPC_RS13860 and LBPC_RS04600

103. 8-methyl-3-hydroxy-decanoyl-ACP hydro-lyase (rxn05369_c0), EC 4.2.1.0
   8-methyl-3-hydroxy-decanoyl-ACP → H2O + 8-methyl-trans-dec-2-enoyl-ACP  (cytosol)

104. 8-methyl-trans-dec-2-enoyl-ACP:NADP+ oxidoreductase (A-specific) (rxn05370_c0), EC 1.3.1.0
   NADPH + H+ + 8-methyl-trans-dec-2-enoyl-ACP → NADP + 8-methyl-decanoyl-ACP  (cytosol)

105. 8-methyl-decanoyl-ACP:malonyl-[acyl-carrier-protein] C-acyltransferase (decarboxylating) (rxn05371_c0), EC 2.3.1.0
   Malonyl-acyl-carrierprotein- + 8-methyl-decanoyl-ACP → CO2 + ACP + 10-methyl-3-oxo-dodecanoyl-ACP  (cytosol)
   Genes: LBPC_RS10610 and LBPC_RS10635

106. 10-methyl-3-oxo-dodecanoyl-ACP:NADP+ oxidoreductase (rxn05372_c0), EC 1.1.1.0
   NADPH + H+ + 10-methyl-3-oxo-dodecanoyl-ACP ⇌ NADP + 10-methyl-3-hydroxy-dodecanoyl-ACP  (cytosol)
   Genes: LBPC_RS10615 and LBPC_RS13860 and LBPC_RS04600

107. 10-methyl-3-hydroxy-dodecanoyl-ACP hydro-lyase (rxn05373_c0), EC 4.2.1.0
   10-methyl-3-hydroxy-dodecanoyl-ACP → H2O + 10-methyl-trans-dodec-2-enoyl-ACP  (cytosol)

108. 10-methyl-trans-dodec-2-enoyl-ACP:NADP+ oxidoreductase (A-specific) (rxn05374_c0), EC 1.3.1.0
   NADPH + H+ + 10-methyl-trans-dodec-2-enoyl-ACP → NADP + 10-methyl-dodecanoyl-ACP  (cytosol)

109. 10-methyl-dodecanoyl-ACP:malonyl-[acyl-carrier-protein] C-acyltransferase (decarboxylating) (rxn05375_c0), EC 2.3.1.0
   Malonyl-acyl-carrierprotein- + 10-methyl-dodecanoyl-ACP → CO2 + ACP + 12-methyl-3-oxo-tetra-decanoyl-ACP  (cytosol)
   Genes: LBPC_RS10610 and LBPC_RS10635